Cardiolipin Biosynthesis CL(14:1(11Z)/14:1(11Z)/16:1(11Z)/28:1(9Z)) (PW009425)

Organism: Saccharomyces cerevisiae S288C
Source: YMDB

Proteins:
Probable 1-acyl-sn-glycerol-3-phosphate acyltransferase (SLC1, YDL052C, P33333); Glycerol-3-phosphate O-acyltransferase 1 (GPT1, YBL011W, P32784); Glycerol-3-phosphate O-acyltransferase 2 (GPT2, YKR067W, P36148); Lysophospholipid acyltransferase (ALE1, YOR175C, Q08548); CDP-diacylglycerol--glycerol-3-phosphate 3-phosphatidyltransferase (PGS1, YCL004W, P25578); Phosphatidate cytidylyltransferase (CDS1, YBR029C, P38221); Cardiolipin synthase (CRD1, YDL142C, Q07560); Lipase 5 (TGL5, YOR081C, Q12043); Lipase 4 (TGL4, YKR089C, P36165); Phosphatidylglycerophosphatase GEP4, mitochondrial (GEP4, YHR100C, P38812); Taz1p (N1NWI7); Cld1p (N1P9W4); Mitochondrial distribution and morphology protein 35 (MDM35, YKL053C-A, O60200); Mitochondrial distribution and morphology protein 10 (MDM10, YAL010C, P18409); Maintenance of mitochondrial morphology protein 1 (MMM1, YLL006W, P41800); Mitochondrial distribution and morphology protein 34 (MDM34, YGL219C, P53083); Phosphatidate cytidylyltransferase, mitochondrial (TAM41, YGR046W, P53230); Protein UPS1, mitochondrial (UPS1, YLR193C, Q05776); Lysophosphatidic acid:oleoyl-CoA acyltransferase 1 (LOA1, YPR139C, Q06508); Mitochondrial distribution and morphology protein 12 (MDM12, YOL009C, Q92328)

Metabolites:
Coenzyme A; Glycerol 3-phosphate; Pyrophosphate; LPA(16:0/0:0); Cytidine triphosphate; Palmityl-CoA; Dihydroxyacetone phosphate; Cytidine monophosphate; NADPH; NADP; hexadec-2-enoyl-CoA; palmitoyl-CoA; hydron; water; phosphate; PA(16:0/16:1(9Z)); CL(14:1(11Z)/14:1(11Z)/16:1(11Z)/28:1(9Z)); 1-MLCL(0:0/16:0/16:0/16:0); 2-MLCL(16:0/16:0/16:0/0:0); CDP-DG(14:1(11Z)/14:1(11Z)); CDP-DG(16:1(11Z)/28:1(9Z)); PA(14:1(11Z)/14:1(11Z)); PGP(16:0/16:0); PG(16:0/16:0); Glycerone phosphate

Reactions of these enzymes among the pathway's metabolites:
1. PA(14:1(11Z)/14:1(11Z)) + Hydrogen Ion + Cytidine triphosphate => Pyrophosphate + CDP-DG(14:1(11Z)/14:1(11Z)); enzyme: Phosphatidate cytidylyltransferase (CDS1), Phosphatidate cytidylyltransferase, mitochondrial (TAM41)
2. CDP-DG(14:1(11Z)/14:1(11Z)) + Glycerol 3-phosphate => PGP(16:0/16:0) + Hydrogen Ion + Cytidine monophosphate; enzyme: CDP-diacylglycerol--glycerol-3-phosphate 3-phosphatidyltransferase (PGS1)
3. PGP(16:0/16:0) + water => phosphate + PG(16:0/16:0); enzyme: Phosphatidylglycerophosphatase GEP4, mitochondrial (GEP4)
4. PG(16:0/16:0) + CDP-DG(16:1(11Z)/28:1(9Z)) => Cytidine monophosphate + Hydrogen Ion + CL(14:1(11Z)/14:1(11Z)/16:1(11Z)/28:1(9Z)); enzyme: Cardiolipin synthase (CRD1)
5. CL(14:1(11Z)/14:1(11Z)/16:1(11Z)/28:1(9Z)) => 1-MLCL(0:0/16:0/16:0/16:0); enzyme: Cld1p (N1P9W4)
6. 2-MLCL(16:0/16:0/16:0/0:0) => CL(14:1(11Z)/14:1(11Z)/16:1(11Z)/28:1(9Z)); enzyme: Taz1p (N1NWI7)